Benzoate degradation in Escherichia coli KTE48
Subsystem of AGORA2 Escherichia coli KTE48, a genome-scale metabolic model of Escherichia coli KTE48, version 2.01. It holds 3 reactions and 2 genes.

- CoA + 3-Oxoadipyl-CoA → Acetyl-CoA + Succinyl-CoA in the cytosol. 3-oxoadipyl-CoA thiolase (EC 2.3.1.174), no gene assigned.
- cis-1,2-dihydroxycyclohexa-3,5-diene-1-carboxylate + NAD+ → Catechol + CO2 + H+ + NADH in the cytosol. 1,2-dihydrodihydroxybenzoate dehydrogenase (EC 1.3.1.25), encoded by WP_000347664.1. MetaNetX MNXR989.
- Benzoylformate + H+ ⇌ Benzaldehyde + CO2 in the cytosol. benzoylformate carboxy-lyase, encoded by A1S5_RS10030.